S88_minglc_871_04-11-2021 (andreas-wagner-uzh/community-assembly-2022): Primary bile acid biosynthesis
Organism: an organism or community that the file does not name
3 reactions.
The model file names no subsystems; reactions are grouped by the subsystem or pathway that their identifiers have in BiGG, VMH, KEGG or MetaCyc, so a group may be only a fragment of its pathway.

1. Choloyl-CoA:glycine N-choloyltransferase
   taur + Choloyl-CoA -> CoA + Taurocholate  (cytosol)

2. R08758
   5beta-Cholestane-3alpha,7alpha,26-triol -> 2 H+ + 3alpha,7alpha-Dihydroxy-5beta-cholestan-26-al  (cytosol)

3. chenodeoxycholoyl-CoA hydrolase
   CoA + Chenodeoxycholate <-> H2O + Chenodeoxycholoyl-CoA  (cytosol)